A KEGG organism pathway
Organism: Rhizobium sp. AB2/73 (Prokaryotes > Bacteria > Alphaproteobacteria > Rhizobium)
The steps and any description are KEGG's general ones. This genome's genes are matched to them by orthology.

[Genes]
* I8E17_14105: 16S ribosomal RNA [K01977]
* I8E17_17265: 16S ribosomal RNA [K01977]
* I8E17_17810: 16S ribosomal RNA [K01977]
* I8E17_14090: 23S ribosomal RNA [K01980]
* I8E17_17280: 23S ribosomal RNA [K01980]
* I8E17_17825: 23S ribosomal RNA [K01980]
* rrf (I8E17_14085): (GenBank) 5S ribosomal RNA [K01985]
* rrf (I8E17_17285): (GenBank) 5S ribosomal RNA [K01985]
* rrf (I8E17_17830): (GenBank) 5S ribosomal RNA [K01985]
* rpsA (I8E17_17450): (GenBank) 30S ribosomal protein S1 [K02945]
* rpsB (I8E17_06935): (GenBank) 30S ribosomal protein S2 [K02967]
* rpsC (I8E17_05610): (GenBank) 30S ribosomal protein S3 [K02982]
* rpsD (I8E17_08345): (GenBank) 30S ribosomal protein S4 [K02986]
* rpsE (I8E17_05665): (GenBank) 30S ribosomal protein S5 [K02988]
* rpsF (I8E17_04175): (GenBank) 30S ribosomal protein S6 [K02990]
* rpsG (I8E17_05560): (GenBank) 30S ribosomal protein S7 [K02992]
* rpsH (I8E17_05650): (GenBank) 30S ribosomal protein S8 [K02994]
* rpsI (I8E17_04725): (GenBank) 30S ribosomal protein S9 [K02996]
* rpsJ (I8E17_05575): (GenBank) 30S ribosomal protein S10 [K02946]
* rpsK (I8E17_05695): (GenBank) 30S ribosomal protein S11 [K02948]
* I8E17_05555: 30S ribosomal protein S12 [K02950]
* rpsM (I8E17_05690): (GenBank) 30S ribosomal protein S13 [K02952]
* rpsN (I8E17_05645): (GenBank) 30S ribosomal protein S14 [K02954]
* rpsO (I8E17_17545): (GenBank) 30S ribosomal protein S15 [K02956]
* rpsP (I8E17_15215): (GenBank) 30S ribosomal protein S16 [K02959]
* rpsQ (I8E17_05625): (GenBank) 30S ribosomal protein S17 [K02961]
* I8E17_04170: 30S ribosomal protein S18 [K02963]
* rpsS (I8E17_05600): (GenBank) 30S ribosomal protein S19 [K02965]
* rpsT (I8E17_19680): (GenBank) 30S ribosomal protein S20 [K02968]
* I8E17_13265: 30S ribosomal protein S21 [K02970]
* I8E17_26145: 30S ribosomal protein S21 [K02970]
* I8E17_27020: 30S ribosomal protein S21 [K02970]
* rplA (I8E17_05525): (GenBank) 50S ribosomal protein L1 [K02863]
* rplB (I8E17_05595): (GenBank) 50S ribosomal protein L2 [K02886]
* rplC (I8E17_05580): (GenBank) 50S ribosomal protein L3 [K02906]
* rplD (I8E17_05585): (GenBank) 50S ribosomal protein L4 [K02926]
* rplE (I8E17_05640): (GenBank) 50S ribosomal protein L5 [K02931]
* rplF (I8E17_05655): (GenBank) 50S ribosomal protein L6 [K02933]
* rplI (I8E17_04160): (GenBank) 50S ribosomal protein L9 [K02939]
* rplJ (I8E17_05530): (GenBank) 50S ribosomal protein L10 [K02864]
* rplK (I8E17_05520): (GenBank) 50S ribosomal protein L11 [K02867]
* rplL (I8E17_05535): (GenBank) 50S ribosomal protein L7/L12 [K02935]
* rplM (I8E17_04730): (GenBank) 50S ribosomal protein L13 [K02871]
* rplN (I8E17_05630): (GenBank) 50S ribosomal protein L14 [K02874]
* I8E17_05675: 50S ribosomal protein L15 [K02876]
* rplP (I8E17_05615): (GenBank) 50S ribosomal protein L16 [K02878]
* rplQ (I8E17_05705): (GenBank) 50S ribosomal protein L17 [K02879]
* rplR (I8E17_05660): (GenBank) 50S ribosomal protein L18 [K02881]
* rplS (I8E17_15230): (GenBank) 50S ribosomal protein L19 [K02884]
* rplT (I8E17_18710): (GenBank) 50S ribosomal protein L20 [K02887]
* rplU (I8E17_16655): (GenBank) 50S ribosomal protein L21 [K02888]
* rplV (I8E17_05605): (GenBank) 50S ribosomal protein L22 [K02890]
* I8E17_05590: 50S ribosomal protein L23 [K02892]
* rplX (I8E17_05635): (GenBank) 50S ribosomal protein L24 [K02895]
* I8E17_10615: 50S ribosomal protein L25/general stress protein Ctc [K02897]
* rpmA (I8E17_16660): (GenBank) 50S ribosomal protein L27 [K02899]
* rpmB (I8E17_14490): (GenBank) 50S ribosomal protein L28 [K02902]
* rpmC (I8E17_05620): (GenBank) 50S ribosomal protein L29 [K02904]
* rpmD (I8E17_05670): (GenBank) 50S ribosomal protein L30 [K02907]
* rpmE (I8E17_12770): (GenBank) 50S ribosomal protein L31 [K02909]
* I8E17_16025: 50S ribosomal protein L32 [K02911]
* rpmG (I8E17_05085): (GenBank) 50S ribosomal protein L33 [K02913]
* rpmH (I8E17_00400): (GenBank) 50S ribosomal protein L34 [K02914]
* rpmI (I8E17_18705): (GenBank) 50S ribosomal protein L35 [K02916]
* ykgO (I8E17_12845): (GenBank) type [K02919]

This pathway is Ribosome - Rhizobium sp. AB2/73.
KEGG pathway rhib03010
Class: Genetic Information Processing > Translation
